Pathway: Metabolic pathways - Nitrosospira sp. NRS527 (part 1 of 6)
KEGG pathway niz01100
Organism: Nitrosospira sp. NRS527 (Prokaryotes > Bacteria > Betaproteobacteria > Nitrosospira)
Derived from the reference map by orthology, which does not show that the pathway is active here.
Class: Pathway map

[Fatty acid biosynthesis, elongation (module M00083, complete in this genome)]
1. Acetyl-[acyl-carrier protein] + Malonyl-[acyl-carrier protein] <=> Acetoacetyl-[acp]. Acetyl-[acyl-carrier protein] + Malonyl-[acyl-carrier protein] <=> Acetoacetyl-[acp] + CO2 + Acyl-carrier protein (R04355, EC 2.3.1.179). Catalysed by 3-oxoacyl-[acyl-carrier-protein] synthase II: NNRS527_00349, NNRS527_01102.
2. Acetoacetyl-[acp] <=> (3R)-3-Hydroxybutanoyl-[acyl-carrier protein]. (3R)-3-Hydroxybutanoyl-[acyl-carrier protein] + NADP+ <=> Acetoacetyl-[acp] + NADPH + H+ (R04533, EC 1.1.1.100). Catalysed by 3-oxoacyl-[acyl-carrier protein] reductase: NNRS527_01100, NNRS527_01396.
3. (3R)-3-Hydroxybutanoyl-[acyl-carrier protein] <=> But-2-enoyl-[acyl-carrier protein]. (3R)-3-Hydroxybutanoyl-[acyl-carrier protein] <=> But-2-enoyl-[acyl-carrier protein] + H2O (R04428, EC 4.2.1.59). Catalysed by 3-hydroxyacyl-[acyl-carrier-protein] dehydratase: NNRS527_00672.
4. But-2-enoyl-[acyl-carrier protein] <=> Butyryl-[acp]. Butyryl-[acp] + NAD+ <=> But-2-enoyl-[acyl-carrier protein] + NADH + H+ (R04429, EC 1.3.1.9). Catalysed by enoyl-[acyl-carrier protein] reductase I: NNRS527_02512. Alternatively: Butyryl-[acp] + NADP+ <=> But-2-enoyl-[acyl-carrier protein] + NADPH + H+ (R04430, EC 1.3.1.10). Catalysed by enoyl-[acyl-carrier protein] reductase I: NNRS527_02512.
5. Butyryl-[acp] + Malonyl-[acyl-carrier protein] <=> 3-Oxohexanoyl-[acp]. Butyryl-[acp] + Malonyl-[acyl-carrier protein] <=> 3-Oxohexanoyl-[acp] + CO2 + Acyl-carrier protein (R04952, EC 2.3.1.179). Catalysed by 3-oxoacyl-[acyl-carrier-protein] synthase II: NNRS527_00349, NNRS527_01102.
6. 3-Oxohexanoyl-[acp] <=> (3R)-3-Hydroxyhexanoyl-[acyl-carrier protein]. (3R)-3-Hydroxyhexanoyl-[acyl-carrier protein] + NADP+ <=> 3-Oxohexanoyl-[acp] + NADPH + H+ (R04953, EC 1.1.1.100). Catalysed by 3-oxoacyl-[acyl-carrier protein] reductase: NNRS527_01100, NNRS527_01396.
7. (3R)-3-Hydroxyhexanoyl-[acyl-carrier protein] <=> trans-Hex-2-enoyl-[acp]. (3R)-3-Hydroxyhexanoyl-[acyl-carrier protein] <=> trans-Hex-2-enoyl-[acp] + H2O (R04954, EC 4.2.1.59). Catalysed by 3-hydroxyacyl-[acyl-carrier-protein] dehydratase: NNRS527_00672.
8. trans-Hex-2-enoyl-[acp] <=> Hexanoyl-[acp]. Hexanoyl-[acp] + NAD+ <=> trans-Hex-2-enoyl-[acp] + NADH + H+ (R04955, EC 1.3.1.9). Catalysed by enoyl-[acyl-carrier protein] reductase I: NNRS527_02512. Alternatively: Hexanoyl-[acp] + NADP+ <=> trans-Hex-2-enoyl-[acp] + NADPH + H+ (R04956, EC 1.3.1.10). Catalysed by enoyl-[acyl-carrier protein] reductase I: NNRS527_02512.
9. Hexanoyl-[acp] + Malonyl-[acyl-carrier protein] <=> 3-Oxooctanoyl-[acp]. Hexanoyl-[acp] + Malonyl-[acyl-carrier protein] <=> 3-Oxooctanoyl-[acp] + CO2 + Acyl-carrier protein (R04957, EC 2.3.1.179). Catalysed by 3-oxoacyl-[acyl-carrier-protein] synthase II: NNRS527_00349, NNRS527_01102.
10. 3-Oxooctanoyl-[acp] <=> (3R)-3-Hydroxyoctanoyl-[acyl-carrier protein]. (3R)-3-Hydroxyoctanoyl-[acyl-carrier protein] + NADP+ <=> 3-Oxooctanoyl-[acp] + NADPH + H+ (R04536, EC 1.1.1.100). Catalysed by 3-oxoacyl-[acyl-carrier protein] reductase: NNRS527_01100, NNRS527_01396.
11. (3R)-3-Hydroxyoctanoyl-[acyl-carrier protein] <=> trans-Oct-2-enoyl-[acp]. (3R)-3-Hydroxyoctanoyl-[acyl-carrier protein] <=> trans-Oct-2-enoyl-[acp] + H2O (R04537, EC 4.2.1.59). Catalysed by 3-hydroxyacyl-[acyl-carrier-protein] dehydratase: NNRS527_00672.
12. trans-Oct-2-enoyl-[acp] <=> Octanoyl-[acp]. Octanoyl-[acp] + NAD+ <=> trans-Oct-2-enoyl-[acp] + NADH + H+ (R04958, EC 1.3.1.9). Catalysed by enoyl-[acyl-carrier protein] reductase I: NNRS527_02512. Alternatively: Octanoyl-[acp] + NADP+ <=> trans-Oct-2-enoyl-[acp] + NADPH + H+ (R04959, EC 1.3.1.10). Catalysed by enoyl-[acyl-carrier protein] reductase I: NNRS527_02512.
13. Octanoyl-[acp] + Malonyl-[acyl-carrier protein] <=> 3-Oxodecanoyl-[acp]. Octanoyl-[acp] + Malonyl-[acyl-carrier protein] <=> 3-Oxodecanoyl-[acp] + CO2 + Acyl-carrier protein (R04960, EC 2.3.1.179). Catalysed by 3-oxoacyl-[acyl-carrier-protein] synthase II: NNRS527_00349, NNRS527_01102.
14. 3-Oxodecanoyl-[acp] <=> (3R)-3-Hydroxydecanoyl-[acyl-carrier protein]. (3R)-3-Hydroxydecanoyl-[acyl-carrier protein] + NADP+ <=> 3-Oxodecanoyl-[acp] + NADPH (R04534, EC 1.1.1.100). Catalysed by 3-oxoacyl-[acyl-carrier protein] reductase: NNRS527_01100, NNRS527_01396.
15. (3R)-3-Hydroxydecanoyl-[acyl-carrier protein] <=> trans-Dec-2-enoyl-[acp]. (3R)-3-Hydroxydecanoyl-[acyl-carrier protein] <=> trans-Dec-2-enoyl-[acp] + H2O (R04535, EC 4.2.1.59). Catalysed by 3-hydroxyacyl-[acyl-carrier-protein] dehydratase: NNRS527_00672.
16. trans-Dec-2-enoyl-[acp] <=> Decanoyl-[acp]. Decanoyl-[acp] + NAD+ <=> trans-Dec-2-enoyl-[acp] + NADH + H+ (R04961, EC 1.3.1.9). Catalysed by enoyl-[acyl-carrier protein] reductase I: NNRS527_02512. Alternatively: Decanoyl-[acp] + NADP+ <=> trans-Dec-2-enoyl-[acp] + NADPH + H+ (R04962, EC 1.3.1.10). Catalysed by enoyl-[acyl-carrier protein] reductase I: NNRS527_02512.
17. Decanoyl-[acp] + Malonyl-[acyl-carrier protein] <=> 3-Oxododecanoyl-[acp]. Decanoyl-[acp] + Malonyl-[acyl-carrier protein] <=> 3-Oxododecanoyl-[acp] + CO2 + Acyl-carrier protein (R04963, EC 2.3.1.179). Catalysed by 3-oxoacyl-[acyl-carrier-protein] synthase II: NNRS527_00349, NNRS527_01102.
18. 3-Oxododecanoyl-[acp] <=> (3R)-3-Hydroxydodecanoyl-[acyl-carrier protein]. (3R)-3-Hydroxydodecanoyl-[acyl-carrier protein] + NADP+ <=> 3-Oxododecanoyl-[acp] + NADPH + H+ (R04964, EC 1.1.1.100). Catalysed by 3-oxoacyl-[acyl-carrier protein] reductase: NNRS527_01100, NNRS527_01396.
19. (3R)-3-Hydroxydodecanoyl-[acyl-carrier protein] <=> trans-Dodec-2-enoyl-[acp]. (3R)-3-Hydroxydodecanoyl-[acyl-carrier protein] <=> trans-Dodec-2-enoyl-[acp] + H2O (R04965, EC 4.2.1.59). Catalysed by 3-hydroxyacyl-[acyl-carrier-protein] dehydratase: NNRS527_00672.
20. trans-Dodec-2-enoyl-[acp] <=> Dodecanoyl-[acyl-carrier protein]. Dodecanoyl-[acyl-carrier protein] + NAD+ <=> trans-Dodec-2-enoyl-[acp] + NADH + H+ (R04724, EC 1.3.1.9). Catalysed by enoyl-[acyl-carrier protein] reductase I: NNRS527_02512. Alternatively: Dodecanoyl-[acyl-carrier protein] + NADP+ <=> trans-Dodec-2-enoyl-[acp] + NADPH + H+ (R04725, EC 1.3.1.10). Catalysed by enoyl-[acyl-carrier protein] reductase I: NNRS527_02512.
21. Dodecanoyl-[acyl-carrier protein] + Malonyl-[acyl-carrier protein] <=> 3-Oxotetradecanoyl-[acp]. Dodecanoyl-[acyl-carrier protein] + Malonyl-[acyl-carrier protein] <=> 3-Oxotetradecanoyl-[acp] + CO2 + Acyl-carrier protein (R04726, EC 2.3.1.179). Catalysed by 3-oxoacyl-[acyl-carrier-protein] synthase II: NNRS527_00349, NNRS527_01102.
22. 3-Oxotetradecanoyl-[acp] <=> (3R)-3-Hydroxytetradecanoyl-[acyl-carrier protein]. (3R)-3-Hydroxytetradecanoyl-[acyl-carrier protein] + NADP+ <=> 3-Oxotetradecanoyl-[acp] + NADPH + H+ (R04566, EC 1.1.1.100). Catalysed by 3-oxoacyl-[acyl-carrier protein] reductase: NNRS527_01100, NNRS527_01396.
23. (3R)-3-Hydroxytetradecanoyl-[acyl-carrier protein] <=> trans-Tetradec-2-enoyl-[acp]. (3R)-3-Hydroxytetradecanoyl-[acyl-carrier protein] <=> trans-Tetradec-2-enoyl-[acp] + H2O (R04568, EC 4.2.1.59). Catalysed by 3-hydroxyacyl-[acyl-carrier-protein] dehydratase: NNRS527_00672.
24. trans-Tetradec-2-enoyl-[acp] <=> Tetradecanoyl-[acp]. Tetradecanoyl-[acp] + NAD+ <=> trans-Tetradec-2-enoyl-[acp] + NADH + H+ (R04966, EC 1.3.1.9). Catalysed by enoyl-[acyl-carrier protein] reductase I: NNRS527_02512. Alternatively: Tetradecanoyl-[acp] + NADP+ <=> trans-Tetradec-2-enoyl-[acp] + NADPH + H+ (R04967, EC 1.3.1.10). Catalysed by enoyl-[acyl-carrier protein] reductase I: NNRS527_02512.
25. Tetradecanoyl-[acp] + Malonyl-[acyl-carrier protein] <=> 3-Oxohexadecanoyl-[acp]. Tetradecanoyl-[acp] + Malonyl-[acyl-carrier protein] <=> 3-Oxohexadecanoyl-[acp] + CO2 + Acyl-carrier protein (R04968, EC 2.3.1.179). Catalysed by 3-oxoacyl-[acyl-carrier-protein] synthase II: NNRS527_00349, NNRS527_01102.
26. 3-Oxohexadecanoyl-[acp] <=> (3R)-3-Hydroxypalmitoyl-[acyl-carrier protein]. (3R)-3-Hydroxypalmitoyl-[acyl-carrier protein] + NADP+ <=> 3-Oxohexadecanoyl-[acp] + NADPH + H+ (R04543, EC 1.1.1.100). Catalysed by 3-oxoacyl-[acyl-carrier protein] reductase: NNRS527_01100, NNRS527_01396.
27. (3R)-3-Hydroxypalmitoyl-[acyl-carrier protein] <=> trans-Hexadec-2-enoyl-[acp]. (3R)-3-Hydroxypalmitoyl-[acyl-carrier protein] <=> trans-Hexadec-2-enoyl-[acp] + H2O (R04544, EC 4.2.1.59). Catalysed by 3-hydroxyacyl-[acyl-carrier-protein] dehydratase: NNRS527_00672.
28. trans-Hexadec-2-enoyl-[acp] <=> Hexadecanoyl-[acp]. Hexadecanoyl-[acp] + NAD+ <=> trans-Hexadec-2-enoyl-[acp] + NADH + H+ (R04969, EC 1.3.1.9). Catalysed by enoyl-[acyl-carrier protein] reductase I: NNRS527_02512. Alternatively: Hexadecanoyl-[acp] + NADP+ <=> trans-Hexadec-2-enoyl-[acp] + NADPH + H+ (R04970, EC 1.3.1.10). Catalysed by enoyl-[acyl-carrier protein] reductase I: NNRS527_02512.

[Tetrahydrofolate biosynthesis, GTP => THF (module M00126, complete in this genome)]
1. GTP <=> Formamidopyrimidine nucleoside triphosphate. GTP + H2O <=> Formamidopyrimidine nucleoside triphosphate (R00428, EC 3.5.4.16). Catalysed by GTP cyclohydrolase IA: NNRS527_02605; GTP cyclohydrolase IB: NNRS527_02875.
2. Formamidopyrimidine nucleoside triphosphate <=> 2,5-Diaminopyrimidine nucleoside triphosphate. Formamidopyrimidine nucleoside triphosphate + H2O <=> 2,5-Diaminopyrimidine nucleoside triphosphate + Formate (R05046, EC 3.5.4.16). Catalysed by GTP cyclohydrolase IA: NNRS527_02605; GTP cyclohydrolase IB: NNRS527_02875.
3. 2,5-Diaminopyrimidine nucleoside triphosphate <=> 2,5-Diamino-6-(5'-triphosphoryl-3',4'-trihydroxy-2'-oxopentyl)-amino-4-oxopyrimidine (R05048, EC 3.5.4.16). Catalysed by GTP cyclohydrolase IA: NNRS527_02605; GTP cyclohydrolase IB: NNRS527_02875.
4. 2,5-Diamino-6-(5'-triphosphoryl-3',4'-trihydroxy-2'-oxopentyl)-amino-4-oxopyrimidine <=> 7,8-Dihydroneopterin 3'-triphosphate. 7,8-Dihydroneopterin 3'-triphosphate + H2O <=> 2,5-Diamino-6-(5'-triphosphoryl-3',4'-trihydroxy-2'-oxopentyl)-amino-4-oxopyrimidine (R04639, EC 3.5.4.16). Catalysed by GTP cyclohydrolase IA: NNRS527_02605; GTP cyclohydrolase IB: NNRS527_02875.
5. 7,8-Dihydroneopterin 3'-triphosphate <=> Dihydroneopterin phosphate. 7,8-Dihydroneopterin 3'-triphosphate + H2O <=> Dihydroneopterin phosphate + Diphosphate (R04638, EC 3.6.1.67). Catalysed by dihydroneopterin triphosphate diphosphatase: NNRS527_00603.
6. Dihydroneopterin phosphate <=> 7,8-Dihydroneopterin. Reaction R04621. No gene is listed for this step.
7. 7,8-Dihydroneopterin <=> 6-(Hydroxymethyl)-7,8-dihydropterin. 7,8-Dihydroneopterin <=> Glycolaldehyde + 6-(Hydroxymethyl)-7,8-dihydropterin (R03504, EC 4.1.2.25). Catalysed by 7,8-dihydroneopterin aldolase/epimerase/oxygenase: NNRS527_02210.
8. 6-(Hydroxymethyl)-7,8-dihydropterin <=> 6-Hydroxymethyl-7,8-dihydropterin diphosphate. ATP + 6-(Hydroxymethyl)-7,8-dihydropterin <=> AMP + 6-Hydroxymethyl-7,8-dihydropterin diphosphate (R03503, EC 2.7.6.3). Catalysed by 2-amino-4-hydroxy-6-hydroxymethyldihydropteridine diphosphokinase: NNRS527_00866.
9. From the product of step 7: 6-(Hydroxymethyl)-7,8-dihydropterin <=> Dihydropteroate. 6-(Hydroxymethyl)-7,8-dihydropterin + 4-Aminobenzoate <=> Dihydropteroate + H2O (R03066, EC 2.5.1.15). Catalysed by dihydropteroate synthase: NNRS527_00460.
10. From the product of step 8: 6-Hydroxymethyl-7,8-dihydropterin diphosphate <=> Dihydropteroate. 6-Hydroxymethyl-7,8-dihydropterin diphosphate + 4-Aminobenzoate <=> Diphosphate + Dihydropteroate (R03067, EC 2.5.1.15). Catalysed by dihydropteroate synthase: NNRS527_00460.
11. Dihydropteroate <=> Dihydrofolate. ATP + Dihydropteroate + L-Glutamate <=> ADP + Orthophosphate + Dihydrofolate (R02237, EC 6.3.2.12, 6.3.2.17). Catalysed by dihydrofolate synthase / folylpolyglutamate synthase: NNRS527_02091.
12. Dihydrofolate <=> Tetrahydrofolate. Tetrahydrofolate + NAD+ <=> Dihydrofolate + NADH + H+ (R00936, EC 1.5.1.3). Catalysed by dihydrofolate reductase: NNRS527_02147. Alternatively: Tetrahydrofolate + NADP+ <=> Dihydrofolate + NADPH + H+ (R00939, EC 1.5.1.3). Catalysed by dihydrofolate reductase: NNRS527_02147.

[Pentose phosphate pathway (Pentose phosphate cycle) (module M00004, complete in this genome)]
1. beta-D-Glucose 6-phosphate <=> D-Glucono-1,5-lactone 6-phosphate. beta-D-Glucose 6-phosphate + NADP+ <=> D-Glucono-1,5-lactone 6-phosphate + NADPH + H+ (R02736, EC 1.1.1.363, 1.1.1.49). Catalysed by glucose-6-phosphate 1-dehydrogenase: NNRS527_00849. Alternatively: beta-D-Glucose 6-phosphate + NAD+ <=> D-Glucono-1,5-lactone 6-phosphate + NADH + H+ (R10907, EC 1.1.1.363). Catalysed by glucose-6-phosphate 1-dehydrogenase: NNRS527_00849.
2. D-Glucono-1,5-lactone 6-phosphate <=> 6-Phospho-D-gluconate. D-Glucono-1,5-lactone 6-phosphate + H2O <=> 6-Phospho-D-gluconate (R02035, EC 3.1.1.31). Catalysed by 6-phosphogluconolactonase: NNRS527_01890.
3. 6-Phospho-D-gluconate <=> D-Ribulose 5-phosphate. 6-Phospho-D-gluconate + NADP+ <=> D-Ribulose 5-phosphate + CO2 + NADPH + H+ (R01528, EC 1.1.1.44). Catalysed by 6-phosphogluconate dehydrogenase: NNRS527_00442, NNRS527_01886. Alternatively: 6-Phospho-D-gluconate + NAD+ <=> D-Ribulose 5-phosphate + CO2 + NADH + H+ (R10221, EC 1.1.1.343). Catalysed by 6-phosphogluconate dehydrogenase: NNRS527_00442, NNRS527_01886.
4. D-Ribulose 5-phosphate <=> D-Xylulose 5-phosphate (R01529, EC 5.1.3.1). Catalysed by ribulose-phosphate 3-epimerase: NNRS527_02530.
5. From the product of step 3: D-Ribulose 5-phosphate <=> D-Ribose 5-phosphate. D-Ribose 5-phosphate <=> D-Ribulose 5-phosphate (R01056, EC 5.3.1.6). Catalysed by ribose 5-phosphate isomerase A: NNRS527_00391.
6. D-Ribose 5-phosphate + D-Xylulose 5-phosphate <=> Sedoheptulose 7-phosphate + D-Glyceraldehyde 3-phosphate. Sedoheptulose 7-phosphate + D-Glyceraldehyde 3-phosphate <=> D-Ribose 5-phosphate + D-Xylulose 5-phosphate (R01641, EC 2.2.1.1). Catalysed by transketolase: NNRS527_00339, NNRS527_01643.
7. Sedoheptulose 7-phosphate + D-Glyceraldehyde 3-phosphate <=> D-Erythrose 4-phosphate + D-Fructose 6-phosphate (R08575, EC 2.2.1.2). Catalysed by transaldolase: NNRS527_01885.
8. D-Erythrose 4-phosphate + D-Xylulose 5-phosphate <=> D-Fructose 6-phosphate + D-Glyceraldehyde 3-phosphate. D-Fructose 6-phosphate + D-Glyceraldehyde 3-phosphate <=> D-Erythrose 4-phosphate + D-Xylulose 5-phosphate (R01067, EC 2.2.1.1). Catalysed by transketolase: NNRS527_00339, NNRS527_01643.
9. D-Fructose 6-phosphate <=> alpha-D-Glucose 6-phosphate. alpha-D-Glucose 6-phosphate <=> D-Fructose 6-phosphate (R13199, EC 5.3.1.9). Catalysed by glucose-6-phosphate isomerase: NNRS527_00446.
10. alpha-D-Glucose 6-phosphate <=> beta-D-Glucose 6-phosphate (R02739, EC 5.3.1.9). Catalysed by glucose-6-phosphate isomerase: NNRS527_00446.

[Citrate cycle (TCA cycle, Krebs cycle) (module M00009, complete in this genome)]
1. Acetyl-CoA + Oxaloacetate <=> Citrate. Citrate + CoA <=> Acetyl-CoA + H2O + Oxaloacetate (R00351, EC 2.3.3.1, 2.3.3.5). Catalysed by citrate synthase: NNRS527_00845; 2-methylcitrate synthase: NNRS527_00855.
2. Citrate <=> Isocitrate. Citrate <=> cis-Aconitate + H2O (R01325, EC 4.2.1.3). Catalysed by aconitate hydratase A / 2-methylisocitrate dehydratase: NNRS527_00861, NNRS527_01398. Then: Isocitrate <=> cis-Aconitate + H2O (R01900, EC 4.2.1.3). Catalysed by aconitate hydratase A / 2-methylisocitrate dehydratase: NNRS527_00861, NNRS527_01398. Alternatively: Citrate <=> Isocitrate (R01324, EC 4.2.1.3). Catalysed by aconitate hydratase A / 2-methylisocitrate dehydratase: NNRS527_00861, NNRS527_01398.
3. Isocitrate <=> 2-Oxoglutarate. Isocitrate + NADP+ <=> Oxalosuccinate + NADPH + H+ (R01899, EC 1.1.1.42). Catalysed by isocitrate dehydrogenase: NNRS527_02399. Then: Oxalosuccinate <=> 2-Oxoglutarate + CO2 (R00268, EC 1.1.1.42). Catalysed by isocitrate dehydrogenase: NNRS527_02399. Alternatively: Isocitrate + NADP+ <=> 2-Oxoglutarate + CO2 + NADPH + H+ (R00267, EC 1.1.1.42). Catalysed by isocitrate dehydrogenase: NNRS527_02399.
4. 2-Oxoglutarate + Enzyme N6-(lipoyl)lysine => [Dihydrolipoyllysine-residue succinyltransferase] S-succinyldihydrolipoyllysine. 2-Oxoglutarate + Thiamin diphosphate <=> 3-Carboxy-1-hydroxypropyl-ThPP + CO2 (R00621, EC 1.2.4.2). Catalysed by 2-oxoglutarate dehydrogenase E1 component: NNRS527_00844. Then: 3-Carboxy-1-hydroxypropyl-ThPP + Enzyme N6-(lipoyl)lysine <=> [Dihydrolipoyllysine-residue succinyltransferase] S-succinyldihydrolipoyllysine + Thiamin diphosphate (R03316, EC 1.2.4.2). Catalysed by 2-oxoglutarate dehydrogenase E1 component: NNRS527_00844. Alternatively: 2-Oxoglutarate + Enzyme N6-(lipoyl)lysine <=> [Dihydrolipoyllysine-residue succinyltransferase] S-succinyldihydrolipoyllysine + CO2 (R01700, EC 1.2.4.2). Catalysed by 2-oxoglutarate dehydrogenase E1 component: NNRS527_00844.
5. [Dihydrolipoyllysine-residue succinyltransferase] S-succinyldihydrolipoyllysine => Succinyl-CoA + Enzyme N6-(dihydrolipoyl)lysine. Succinyl-CoA + Enzyme N6-(dihydrolipoyl)lysine <=> CoA + [Dihydrolipoyllysine-residue succinyltransferase] S-succinyldihydrolipoyllysine (R02570, EC 2.3.1.61). Catalysed by 2-oxoglutarate dehydrogenase E2 component (dihydrolipoamide succinyltransferase): NNRS527_00843.
6. Enzyme N6-(dihydrolipoyl)lysine <=> Enzyme N6-(lipoyl)lysine. Enzyme N6-(dihydrolipoyl)lysine + NAD+ <=> Enzyme N6-(lipoyl)lysine + NADH + H+ (R07618, EC 1.8.1.4). Catalysed by dihydrolipoyl dehydrogenase: NNRS527_00502, NNRS527_00842, NNRS527_02223.
7. Succinyl-CoA <=> Succinate. ATP + Succinate + CoA <=> ADP + Orthophosphate + Succinyl-CoA (R00405, EC 6.2.1.5). Catalysed by succinyl-CoA synthetase alpha subunit: NNRS527_02187; succinyl-CoA synthetase beta subunit: NNRS527_02188.
8. Succinate <=> Fumarate. Quinone + Succinate <=> Hydroquinone + Fumarate (R02164, EC 1.3.5.1). Catalysed by succinate dehydrogenase flavoprotein subunit: NNRS527_00850; succinate dehydrogenase iron-sulfur subunit: NNRS527_00847; succinate dehydrogenase cytochrome b subunit: NNRS527_00852; succinate dehydrogenase membrane anchor subunit: NNRS527_00851.
9. Fumarate <=> (S)-Malate. (S)-Malate <=> Fumarate + H2O (R01082, EC 4.2.1.2). Catalysed by fumarate hydratase, class II: NNRS527_02682.
10. (S)-Malate <=> Oxaloacetate. (S)-Malate + NAD+ <=> Oxaloacetate + NADH + H+ (R00342, EC 1.1.1.37). Catalysed by malate dehydrogenase: NNRS527_00853.

[Valine/isoleucine biosynthesis, pyruvate => valine / 2-oxobutanoate => isoleucine (module M00019, complete in this genome)]
1. Pyruvate <=> (S)-2-Acetolactate. (S)-2-Acetolactate + CO2 <=> 2 Pyruvate (R00226, EC 2.2.1.6). Catalysed by acetolactate synthase I/II/III large subunit: NNRS527_00450; acetolactate synthase I/III small subunit: NNRS527_00449.
2. (S)-2-Acetolactate <=> 3-Hydroxy-3-methyl-2-oxobutanoic acid (R05071, EC 1.1.1.86). Catalysed by ketol-acid reductoisomerase: NNRS527_00448.
3. 3-Hydroxy-3-methyl-2-oxobutanoic acid => (R)-2,3-Dihydroxy-3-methylbutanoate. (R)-2,3-Dihydroxy-3-methylbutanoate + NADP+ <=> 3-Hydroxy-3-methyl-2-oxobutanoic acid + NADPH + H+ (R04440, EC 1.1.1.86). Catalysed by ketol-acid reductoisomerase: NNRS527_00448.
  Alternative to steps 2-3: (S)-2-Acetolactate => (R)-2,3-Dihydroxy-3-methylbutanoate. (R)-2,3-Dihydroxy-3-methylbutanoate + NADP+ <=> (S)-2-Acetolactate + NADPH + H+ (R04439, EC 1.1.1.86). Catalysed by ketol-acid reductoisomerase: NNRS527_00448.
4. (R)-2,3-Dihydroxy-3-methylbutanoate <=> 3-Methyl-2-oxobutanoic acid. (R)-2,3-Dihydroxy-3-methylbutanoate <=> 3-Methyl-2-oxobutanoic acid + H2O (R04441, EC 4.2.1.9). Catalysed by dihydroxy-acid dehydratase: NNRS527_00288.
5. 3-Methyl-2-oxobutanoic acid <=> L-Valine. L-Valine + 2-Oxoglutarate <=> 3-Methyl-2-oxobutanoic acid + L-Glutamate (R01214, EC 2.6.1.42). Catalysed by branched-chain amino acid aminotransferase: NNRS527_01086.
6. New starting compound: 2-Oxobutanoate <=> (S)-2-Aceto-2-hydroxybutanoate. Pyruvate + 2-Oxobutanoate <=> (S)-2-Aceto-2-hydroxybutanoate + CO2 (R08648, EC 2.2.1.6). Catalysed by acetolactate synthase I/II/III large subunit: NNRS527_00450; acetolactate synthase I/III small subunit: NNRS527_00449.
7. (S)-2-Aceto-2-hydroxybutanoate <=> (R)-3-Hydroxy-3-methyl-2-oxopentanoate (R05069, EC 1.1.1.86). Catalysed by ketol-acid reductoisomerase: NNRS527_00448.
8. (R)-3-Hydroxy-3-methyl-2-oxopentanoate => (R)-2,3-Dihydroxy-3-methylpentanoate. (R)-2,3-Dihydroxy-3-methylpentanoate + NADP+ <=> (R)-3-Hydroxy-3-methyl-2-oxopentanoate + NADPH + H+ (R05068, EC 1.1.1.86). Catalysed by ketol-acid reductoisomerase: NNRS527_00448.
9. (R)-2,3-Dihydroxy-3-methylpentanoate <=> (S)-3-Methyl-2-oxopentanoic acid. (R)-2,3-Dihydroxy-3-methylpentanoate <=> (S)-3-Methyl-2-oxopentanoic acid + H2O (R05070, EC 4.2.1.9). Catalysed by dihydroxy-acid dehydratase: NNRS527_00288.
10. (S)-3-Methyl-2-oxopentanoic acid <=> L-Isoleucine. L-Isoleucine + 2-Oxoglutarate <=> (S)-3-Methyl-2-oxopentanoic acid + L-Glutamate (R02199, EC 2.6.1.42). Catalysed by branched-chain amino acid aminotransferase: NNRS527_01086.

[De novo purine biosynthesis, PRPP + glutamine => IMP (module M00048, complete in this genome)]
1. 5-Phospho-alpha-D-ribose 1-diphosphate + L-Glutamine <=> 5-Phosphoribosylamine. 5-Phosphoribosylamine + Diphosphate + L-Glutamate <=> L-Glutamine + 5-Phospho-alpha-D-ribose 1-diphosphate + H2O (R01072, EC 2.4.2.14). Catalysed by amidophosphoribosyltransferase: NNRS527_02088.
2. 5-Phosphoribosylamine <=> 5'-Phosphoribosylglycinamide. ATP + 5-Phosphoribosylamine + Glycine <=> ADP + Orthophosphate + 5'-Phosphoribosylglycinamide (R04144, EC 6.3.4.13). Catalysed by phosphoribosylamine---glycine ligase: NNRS527_00102.
3. 5'-Phosphoribosylglycinamide <=> 5'-Phosphoribosyl-N-formylglycinamide. 10-Formyltetrahydrofolate + 5'-Phosphoribosylglycinamide <=> Tetrahydrofolate + 5'-Phosphoribosyl-N-formylglycinamide (R04325, EC 2.1.2.2). Catalysed by phosphoribosylglycinamide formyltransferase 1: NNRS527_02903.
4. 5'-Phosphoribosyl-N-formylglycinamide <=> 2-(Formamido)-N1-(5'-phosphoribosyl)acetamidine. ATP + 5'-Phosphoribosyl-N-formylglycinamide + L-Glutamine + H2O <=> ADP + Orthophosphate + 2-(Formamido)-N1-(5'-phosphoribosyl)acetamidine + L-Glutamate (R04463, EC 6.3.5.3). Catalysed by phosphoribosylformylglycinamidine synthase: NNRS527_02551.
5. 2-(Formamido)-N1-(5'-phosphoribosyl)acetamidine <=> Aminoimidazole ribotide. ATP + 2-(Formamido)-N1-(5'-phosphoribosyl)acetamidine <=> ADP + Orthophosphate + Aminoimidazole ribotide (R04208, EC 6.3.3.1). Catalysed by phosphoribosylformylglycinamidine cyclo-ligase: NNRS527_02902.
6. Aminoimidazole ribotide <=> 5-Carboxyamino-1-(5-phospho-D-ribosyl)imidazole. ATP + Aminoimidazole ribotide + HCO3- <=> ADP + Orthophosphate + 5-Carboxyamino-1-(5-phospho-D-ribosyl)imidazole (R07404, EC 6.3.4.18). Catalysed by 5-(carboxyamino)imidazole ribonucleotide synthase: NNRS527_00610.
7. 5-Carboxyamino-1-(5-phospho-D-ribosyl)imidazole <=> 1-(5-Phospho-D-ribosyl)-5-amino-4-imidazolecarboxylate (R07405, EC 5.4.99.18). Catalysed by 5-(carboxyamino)imidazole ribonucleotide mutase: NNRS527_00609.
8. 1-(5-Phospho-D-ribosyl)-5-amino-4-imidazolecarboxylate <=> 1-(5'-Phosphoribosyl)-5-amino-4-(N-succinocarboxamide)-imidazole. ATP + 1-(5-Phospho-D-ribosyl)-5-amino-4-imidazolecarboxylate + L-Aspartate <=> ADP + Orthophosphate + 1-(5'-Phosphoribosyl)-5-amino-4-(N-succinocarboxamide)-imidazole (R04591, EC 6.3.2.6). Catalysed by phosphoribosylaminoimidazole-succinocarboxamide synthase: NNRS527_00611.
9. 1-(5'-Phosphoribosyl)-5-amino-4-(N-succinocarboxamide)-imidazole <=> 1-(5'-Phosphoribosyl)-5-amino-4-imidazolecarboxamide. 1-(5'-Phosphoribosyl)-5-amino-4-(N-succinocarboxamide)-imidazole <=> Fumarate + 1-(5'-Phosphoribosyl)-5-amino-4-imidazolecarboxamide (R04559, EC 4.3.2.2). Catalysed by adenylosuccinate lyase: NNRS527_02395.
10. 1-(5'-Phosphoribosyl)-5-amino-4-imidazolecarboxamide <=> 1-(5'-Phosphoribosyl)-5-formamido-4-imidazolecarboxamide. 10-Formyltetrahydrofolate + 1-(5'-Phosphoribosyl)-5-amino-4-imidazolecarboxamide <=> Tetrahydrofolate + 1-(5'-Phosphoribosyl)-5-formamido-4-imidazolecarboxamide (R04560, EC 2.1.2.3). Catalysed by phosphoribosylaminoimidazolecarboxamide formyltransferase / IMP cyclohydrolase: NNRS527_00101.
11. 1-(5'-Phosphoribosyl)-5-formamido-4-imidazolecarboxamide <=> IMP. IMP + H2O <=> 1-(5'-Phosphoribosyl)-5-formamido-4-imidazolecarboxamide (R01127, EC 3.5.4.10). Catalysed by phosphoribosylaminoimidazolecarboxamide formyltransferase / IMP cyclohydrolase: NNRS527_00101.

[Histidine biosynthesis, PRPP => histidine (module M00026, complete in this genome)]
1. 5-Phospho-alpha-D-ribose 1-diphosphate <=> 1-(5-Phospho-D-ribosyl)-ATP. 1-(5-Phospho-D-ribosyl)-ATP + Diphosphate <=> ATP + 5-Phospho-alpha-D-ribose 1-diphosphate (R01071, EC 2.4.2.17). Catalysed by ATP phosphoribosyltransferase: NNRS527_00841; ATP phosphoribosyltransferase regulatory subunit: NNRS527_00398.
2. 1-(5-Phospho-D-ribosyl)-ATP <=> Phosphoribosyl-AMP. 1-(5-Phospho-D-ribosyl)-ATP + H2O <=> Phosphoribosyl-AMP + Diphosphate (R04035, EC 3.6.1.31). Catalysed by phosphoribosyl-ATP pyrophosphohydrolase: NNRS527_00833.
3. Phosphoribosyl-AMP <=> 5-(5-Phospho-D-ribosylaminoformimino)-1-(5-phosphoribosyl)-imidazole-4-carboxamide. Phosphoribosyl-AMP + H2O <=> 5-(5-Phospho-D-ribosylaminoformimino)-1-(5-phosphoribosyl)-imidazole-4-carboxamide (R04037, EC 3.5.4.19). Catalysed by phosphoribosyl-AMP cyclohydrolase: NNRS527_00834.
4. 5-(5-Phospho-D-ribosylaminoformimino)-1-(5-phosphoribosyl)-imidazole-4-carboxamide <=> N-(5'-Phospho-D-1'-ribulosylformimino)-5-amino-1-(5''-phospho-D-ribosyl)-4-imidazolecarboxamide (R04640, EC 5.3.1.16). Catalysed by phosphoribosylformimino-5-aminoimidazole carboxamide ribotide isomerase: NNRS527_00836.
5. N-(5'-Phospho-D-1'-ribulosylformimino)-5-amino-1-(5''-phospho-D-ribosyl)-4-imidazolecarboxamide <=> D-erythro-1-(Imidazol-4-yl)glycerol 3-phosphate. N-(5'-Phospho-D-1'-ribulosylformimino)-5-amino-1-(5''-phospho-D-ribosyl)-4-imidazolecarboxamide + L-Glutamine <=> D-erythro-1-(Imidazol-4-yl)glycerol 3-phosphate + 1-(5'-Phosphoribosyl)-5-amino-4-imidazolecarboxamide + L-Glutamate (R04558, EC 4.3.2.10). Catalysed by imidazole glycerol-phosphate synthase subunit HisF: NNRS527_00835; imidazole glycerol-phosphate synthase subunit HisH: NNRS527_00837.
6. D-erythro-1-(Imidazol-4-yl)glycerol 3-phosphate <=> 3-(Imidazol-4-yl)-2-oxopropyl phosphate. D-erythro-1-(Imidazol-4-yl)glycerol 3-phosphate <=> 3-(Imidazol-4-yl)-2-oxopropyl phosphate + H2O (R03457, EC 4.2.1.19). Catalysed by imidazoleglycerol-phosphate dehydratase: NNRS527_00838.
7. 3-(Imidazol-4-yl)-2-oxopropyl phosphate <=> L-Histidinol phosphate. L-Histidinol phosphate + 2-Oxoglutarate <=> 3-(Imidazol-4-yl)-2-oxopropyl phosphate + L-Glutamate (R03243, EC 2.6.1.9). Catalysed by histidinol-phosphate aminotransferase: NNRS527_00839, NNRS527_02353.
8. L-Histidinol phosphate <=> L-Histidinol. L-Histidinol phosphate + H2O <=> L-Histidinol + Orthophosphate (R03013, EC 3.1.3.15). Catalysed by histidinol-phosphatase: NNRS527_02900.
9. L-Histidinol <=> L-Histidinal. L-Histidinol + NAD+ <=> L-Histidinal + NADH + H+ (R03012, EC 1.1.1.23). Catalysed by histidinol dehydrogenase: NNRS527_00840.
10. L-Histidinal <=> L-Histidine. L-Histidinal + H2O + NAD+ <=> L-Histidine + NADH + H+ (R01163, EC 1.1.1.23). Catalysed by histidinol dehydrogenase: NNRS527_00840.

[Glycolysis (Embden-Meyerhof pathway), glucose => pyruvate (module M00001, complete in this genome)]
1. alpha-D-Glucose <=> alpha-D-Glucose 6-phosphate. ATP + alpha-D-Glucose <=> ADP + alpha-D-Glucose 6-phosphate (R01786, EC 2.7.1.2). Catalysed by glucokinase: NNRS527_02066.
2. alpha-D-Glucose 6-phosphate <=> D-Fructose 6-phosphate. Reaction R13199 (NNRS527_00446), as in step 9 of module M00004.
3. D-Fructose 6-phosphate <=> D-Fructose 1,6-bisphosphate. ATP + D-Fructose 6-phosphate <=> ADP + D-Fructose 1,6-bisphosphate (R00756, EC 2.7.1.11). Catalysed by ATP-dependent phosphofructokinase / diphosphate-dependent phosphofructokinase: NNRS527_00757.
4. D-Fructose 1,6-bisphosphate <=> Glycerone phosphate + D-Glyceraldehyde 3-phosphate (R01068, EC 4.1.2.13). Catalysed by fructose-bisphosphate aldolase, class I: NNRS527_01785; fructose-bisphosphate aldolase, class II: NNRS527_00335.
5. Glycerone phosphate <=> D-Glyceraldehyde 3-phosphate. D-Glyceraldehyde 3-phosphate <=> Glycerone phosphate (R01015, EC 5.3.1.1). Catalysed by triosephosphate isomerase (TIM): NNRS527_01116.
6. D-Glyceraldehyde 3-phosphate <=> 3-Phospho-D-glyceroyl phosphate. D-Glyceraldehyde 3-phosphate + Orthophosphate + NAD+ <=> 3-Phospho-D-glyceroyl phosphate + NADH + H+ (R01061, EC 1.2.1.12). Catalysed by glyceraldehyde 3-phosphate dehydrogenase (phosphorylating): NNRS527_00338.
7. 3-Phospho-D-glyceroyl phosphate <=> 3-Phospho-D-glycerate. ATP + 3-Phospho-D-glycerate <=> ADP + 3-Phospho-D-glyceroyl phosphate (R01512, EC 2.7.2.3). Catalysed by phosphoglycerate kinase: NNRS527_00337.
8. 3-Phospho-D-glycerate <=> 2-Phospho-D-glycerate. 2-Phospho-D-glycerate <=> 3-Phospho-D-glycerate (R01518, EC 5.4.2.11). Catalysed by 2,3-bisphosphoglycerate-dependent phosphoglycerate mutase: NNRS527_00374, NNRS527_01152.
9. 2-Phospho-D-glycerate <=> Phosphoenolpyruvate. 2-Phospho-D-glycerate <=> Phosphoenolpyruvate + H2O (R00658, EC 4.2.1.11). Catalysed by enolase 1/2/3: NNRS527_01272.
10. Phosphoenolpyruvate <=> Pyruvate. ATP + Pyruvate <=> ADP + Phosphoenolpyruvate (R00200, EC 2.7.1.40). Catalysed by pyruvate kinase: NNRS527_00336, NNRS527_01630.

[Lysine biosynthesis, succinyl-DAP pathway, aspartate => lysine (module M00016, complete in this genome)]
1. L-Aspartate <=> 4-Phospho-L-aspartate. ATP + L-Aspartate <=> ADP + 4-Phospho-L-aspartate (R00480, EC 2.7.2.4). Catalysed by aspartate kinase: NNRS527_02125.
2. 4-Phospho-L-aspartate <=> L-Aspartate 4-semialdehyde. L-Aspartate 4-semialdehyde + Orthophosphate + NADP+ <=> 4-Phospho-L-aspartate + NADPH + H+ (R02291, EC 1.2.1.11). Catalysed by aspartate-semialdehyde dehydrogenase: NNRS527_02098.
3. L-Aspartate 4-semialdehyde <=> (2S,4S)-4-Hydroxy-2,3,4,5-tetrahydrodipicolinate. L-Aspartate 4-semialdehyde + Pyruvate <=> (2S,4S)-4-Hydroxy-2,3,4,5-tetrahydrodipicolinate + H2O (R10147, EC 4.3.3.7). Catalysed by 4-hydroxy-tetrahydrodipicolinate synthase: NNRS527_01747.
